Organism: Escherichia coli (strain UTI89 / UPEC)
Category: Metabolite Pathway / Metabolic
Propagated by homology from SMP0001062

Summary
Phospholipids are membrane components in E. coli. The major phospholipids of E. coli are phosphatidylethanolamine, phosphatidylglycerol, and cardiolipin. All phospholipids contain sn-glycerol-3-phosphate esterified with fatty acids at the sn-1 and sn-2 positions. The reaction starts from a glycerone phosphate (dihydroxyacetone phosphate) produced in glycolysis. The glycerone phosphate is transformed into an sn-glycerol 3-phosphate (glycerol 3 phosphate) by NADPH-driven glycerol-3-phosphate dehydrogenase. sn-Glycerol 3-phosphate is transformed to a 1-acyl-sn-glycerol 3-phosphate (lysophosphatidic acid). This can be achieved by an sn-glycerol-3-phosphate acyltransferase that interacts either with a long-chain acyl-CoA or with an acyl-[acp]. The 1-acyl-sn-glycerol 3-phosphate is transformed into a 1,2-diacyl-sn-glycerol 3-phosphate (phosphatidic acid) through a 1-acylglycerol-3-phosphate O-acyltransferase. This compound is then converted into a CPD-diacylglycerol through a CTP phosphatidate cytididyltransferase. CPD-diacylglycerol can be transformed either into an L-1-phosphatidylserine or an L-1-phosphatidylglycerol-phosphate through a phosphatidylserine synthase or a phosphatidylglycerophosphate synthase, respectively. The L-1-phosphatidylserine transforms into L-1-phosphatidylethanolamine through a phosphatidylserine decarboxylase. On the other hand, L-1-phosphatidylglycerol-phosphate gets transformed into an L-1-phosphatidyl-glycerol through a phosphatidylglycerophosphatase. These 2 products combine to produce a cardiolipin and an ethanolamine. The L-1 phosphatidyl-glycerol can also interact with cardiolipin synthase resulting in a glycerol and a cardiolipin.

Proteins
CDP-diacylglycerol--glycerol-3-phosphate 3-phosphatidyltransferase (pgsA, Q1RAM8); Phosphoglucosamine mutase; 1-acyl-sn-glycerol-3-phosphate acyltransferase; Glycerol-3-phosphate acyltransferase; Cardiolipin synthase C; Phosphatidylglycerophosphatase A; Cardiolipin synthase B; Cardiolipin synthase A; Pyruvate dehydrogenase

Genes in the diagram
plsC, plsB, ybhO

Metabolites
acyl-[acp] ; a holo-[acyl-carrier protein]; CDP-DG(14:0/18:1(9Z)); CL(14:0/18:1(9Z)/14:0/18:1(9Z)); Cytidine monophosphate; Cytidine triphosphate; Dihydroxyacetone phosphate; diphosphate; Ethanolamine; Glycerol; Glycerol 3-phosphate; L-Serine; LysoPA(14:0/0:0); NADP; NADPH; Oleoyl-CoA; PA(14:0/18:1(9Z)); PE(14:0/18:1(9Z)); PG(14:0/18:1(9Z)); PGP(14:0/18:1(9Z)); phosphatidate; Protein; PS(14:0/18:1(9Z)); Tetradecanoyl-CoA ; Thiosulfate

Reactions among these elements
1. acyl-[acp]  + Glycerol 3-phosphate => a holo-[acyl-carrier protein] + LysoPA(14:0/0:0); catalysed by glycerol-3-phosphate acyltransferase
2. LysoPA(14:0/0:0) + Oleoyl-CoA => Coenzyme A + PA(14:0/18:1(9Z)); catalysed by 1-Acyl-sn-glycerol-3-phosphate acyltransferase
3. CDP-DG(14:0/18:1(9Z)) + Glycerol 3-phosphate => PGP(14:0/18:1(9Z)) + Hydrogen Ion + Cytidine monophosphate; catalysed by CDP-diacylglycerol--glycerol-3-phosphate 3-phosphatidyltransferase
4. PG(14:0/18:1(9Z)) + PE(14:0/18:1(9Z)) => Ethanolamine + CL(14:0/18:1(9Z)/14:0/18:1(9Z)); catalysed by cardiolipin synthase c
5. Tetradecanoyl-CoA  + Glycerol 3-phosphate => Coenzyme A + LysoPA(14:0/0:0); catalysed by Glycerol-3-phosphate acyltransferase, glycerol-3-phosphate acyltransferase

References
PMID 16585510

Pathway: Phospholipid Biosynthesis CL(14:0/18:1(9Z)/14:0/18:1(9Z)) (SMP0626043)